Purine metabolism in an organism or community that the file does not name
Subsystem of SRR9220518.asm1 (Gibbons-Lab/2021_microbiome_course_data), a genome-scale metabolic model of an organism or community that the file does not name. It holds 11 reactions and 8 genes.
The model file names no subsystems; reactions are grouped by the subsystem or pathway that their identifiers have in BiGG, VMH, KEGG or MetaCyc, so a group may be only a fragment of its pathway.

- DGDP + H+ + Phosphoenolpyruvate => DGTP + Pyruvate in the cytosol. DGTP:pyruvate 2-O-phosphotransferase, cytosol (EC 2.7.1.40), encoded by k141_30_238. Rhea 30791, 30792; KEGG R01858; MetaNetX MNXR95613.
- ATP + Reduced FMN => DATP + FMN C17H19N4O9P + H2O in the cytosol. ANTDR, encoded by k141_12_17.
- ADP + ATP + 4 H+ => P1,P3-Bis(5-adenosyl) triphosphate + Diphosphate in the cytosol. AP3S, encoded by k141_35_231.
- H2O + P1,P3-Bis(5-adenosyl) triphosphate => ADP + AMP + 5 H+ in the cytosol. TPHAP, no gene assigned.
- ATP + Deoxyguanosine => ADP + DGMP + H+ in the cytosol. Deoxyguanosine kinase (EC 2.7.1.113, 2.7.1.145, 2.7.1.74), encoded by k141_30_82. Rhea 19201, 19202; KEGG R01967; MetaNetX MNXR97323.
- ATP + GTP + 6 H+ => AMP + PppGpp in the cytosol. GDPDPKE, encoded by k141_15_150 or k141_15_181.
- H2O + PppGpp => 8 H+ + Phosphate + Guanosine 3',5'-bis(diphosphate) in the cytosol. GDTPR, encoded by k141_15_150 or k141_30_207.
- H2O + PppGpp => GTP + 7 H+ + Diphosphate in the cytosol. PPGPPDPE, encoded by k141_15_181.
- Guanosine + H2O => Guanine + D-Ribose in the cytosol. Ribosylpyrimidine nucleosidase (EC 3.2.2.1, 3.2.2.8), encoded by k141_30_59. Rhea 30771, 30772; KEGG R01677; MetaNetX MNXR100392.
- Reduced FMN + GTP => DGTP + FMN C17H19N4O9P + H2O in the cytosol. RNTR2_2, encoded by k141_12_17.
- DADP + H+ + Phosphoenolpyruvate => DATP + Pyruvate in the cytosol. DATP:pyruvate O2-phosphotransferase Purine metabolism EC:2.7.1.40, encoded by k141_30_238. Rhea 30727, 30728; KEGG R01138; MetaNetX MNXR97145.

Genes: k141_30_238, k141_12_17, k141_35_231, k141_30_82, k141_15_150, k141_15_181, k141_30_207, k141_30_59